One subsystem of Path2Models BMID000000141015, a genome-scale metabolic model of Shewanella sp. (strain MR-4): 25 reactions and 34 genes.
The model assigns no subsystems; reactions are grouped by the KEGG pathway of their KEGG reaction, so a group may be only a fragment of its pathway. Arrows are two-way because the pipeline did not curate directions.

- H(+) + L-glutamine zwitterion + ADP + phosphate <-> NH4(+) + ATP + L-glutamate in the intracellular. L-Glutamate:ammonia ligase (ADP-forming) (EC 6.3.1.2), encoded by Shewmr4_0305 or Shewmr4_2919 or Shewmr4_1183 or MetaCyc_GI2N_324_MONOMER or MetaCyc_GI2N_3037_MONOMER.
- H(+) + 2-oxoglutarate + L-glutamine zwitterion + NADPH <-> NADP(+) + 2 L-glutamate in the intracellular. L-Glutamate:NADP+ oxidoreductase (transaminating) (EC 1.4.1.13), encoded by Shewmr4_2872 or Shewmr4_2873 or Shewmr4_1680 or Shewmr4_1921 or Shewmr4_2384 or MetaCyc_GI2N_2989_MONOMER or MetaCyc_GI2N_2990_MONOMER.
- H(+) + NADH(2-) + 2-oxoglutarate + L-glutamine zwitterion <-> NAD(+) + 2 L-glutamate in the intracellular. L-glutamate:NAD+ oxidoreductase (transaminating) (EC 1.4.1.14), encoded by Shewmr4_2872 or Shewmr4_2873 or Shewmr4_1680 or Shewmr4_1921 or Shewmr4_2384.
- H2O + NAD(+) + L-glutamate <-> H(+) + NADH(2-) + NH4(+) + 2-oxoglutarate in the intracellular. L-glutamate:NAD+ oxidoreductase (deaminating) (EC 1.4.1.2, 1.4.1.3, 1.4.1.4), encoded by Shewmr4_1680 or Shewmr4_1921 or Shewmr4_2872 or Shewmr4_2873 or MetaCyc_GI2N_1764_MONOMER.
- H2O + NADP(+) + L-glutamate <-> H(+) + NH4(+) + 2-oxoglutarate + NADPH in the intracellular. L-Glutamate:NADP+ oxidoreductase (deaminating) (EC 1.4.1.13, 1.4.1.2, 1.4.1.3, 1.4.1.4), encoded by Shewmr4_1680 or Shewmr4_1921 or Shewmr4_2872 or Shewmr4_2873 or MetaCyc_GI2N_2989_MONOMER or MetaCyc_GI2N_2990_MONOMER.
- 2 H(+) + 2 reduced ferredoxin + 2-oxoglutarate + L-glutamine zwitterion <-> 2 oxidized ferredoxin + 2 L-glutamate in the intracellular. L-glutamate:ferredoxin oxidoreductase (transaminating) (EC 1.4.7.1), encoded by MetaCyc_GI2N_3480_MONOMER.
- nitrite + 2 oxidized ferredoxin + H2O <-> 2 reduced ferredoxin + nitrate in the intracellular. nitrite:ferredoxin oxidoreductase (EC 1.7.7.2), encoded by Shewmr4_0701 or Shewmr4_0704 or Shewmr4_1842 or Shewmr4_1843 or Shewmr4_2226 or Shewmr4_2227 or Shewmr4_2228 or Shewmr4_2229.
- 8 H(+) + 8 reduced ferredoxin + 16 H2O + 16 ATP + dinitrogen <-> 2 NH4(+) + 8 oxidized ferredoxin + 16 ADP + 16 phosphate + H2 in the intracellular. reduced ferredoxin:dinitrogen oxidoreductase (ATP-hydrolysing) (EC 1.18.6.1), encoded by Shewmr4_2036.
- 7 H(+) + nitrite + 6 reduced ferredoxin <-> NH4(+) + 6 oxidized ferredoxin + 2 H2O in the intracellular. Ammonia:ferredoxin oxidoreductase (EC 1.7.7.1), encoded by Shewmr4_0659.
- 6 H(+) + nitrite + 6 ferrocytochrome c <-> NH4(+) + 2 H2O + 6 ferricytochrome c in the intracellular. ammonia:ferricytochrome-c oxidoreductase (EC 1.7.2.2), encoded by Shewmr4_0659.
- H2O + 2 ferricytochrome c + dinitrogen oxide <-> 2 H(+) + 2 nitric oxide + 2 ferrocytochrome c in the intracellular. nitrous-oxide:ferricytochrome-c oxidoreductase (EC 1.7.2.5), encoded by Shewmr4_3089.
- H2O + dinitrogen oxide + NAD(+) <-> H(+) + NADH(2-) + 2 nitric oxide in the intracellular. nitrous-oxide:NAD+ oxidoreductase (EC 1.7.1.14, 1.7.2.5, 1.7.99.7), encoded by Shewmr4_3089.
- H(+) + NADH(2-) + nitrate <-> nitrite + H2O + NAD(+) in the intracellular. nitrite:NAD+ oxidoreductase (EC 1.17.3.2, 1.7.1.1, 1.7.1.2), encoded by Shewmr4_0701 or Shewmr4_0704 or Shewmr4_1842 or Shewmr4_1843 or Shewmr4_2226 or Shewmr4_2227 or Shewmr4_2228 or Shewmr4_2229.
- 5 H(+) + 3 NADH(2-) + nitrite <-> NH4(+) + 2 H2O + 3 NAD(+) in the intracellular. NIRBD-RXN.c (EC 1.6.6.-, 1.7.1.4), encoded by Shewmr4_0659.
- 2 H(+) + NADH(2-) + hydroxylamine <-> NH4(+) + H2O + NAD(+) in the intracellular. ammonia:NAD+ oxidoreductase (EC 1.7.1.10, 1.7.99.1), encoded by MetaCyc_GI2N_2949_MONOMER.
- H2O + ATP + 6 a reduced flavodoxin + dinitrogen <-> 2 NH4(+) + 6 an oxidized flavodoxin + ADP + phosphate in the intracellular. Reduced flavodoxin:dinitrogen oxidoreductase (ATP-hydrolysing) (EC 1.19.6.1), encoded by Shewmr4_2036.
- H2O + dinitrogen oxide <-> NH4(+) + nitric oxide in the intracellular. R09809 (EC 1.7.1.14), encoded by Shewmr4_3089.
- 5 H(+) + nitrite + 3 NADPH <-> NH4(+) + 2 H2O + 3 NADP(+) in the intracellular. Nitrite reductase (NAD(P)H) (EC 1.7.1.4), encoded by Shewmr4_0659.
- H(+) + nitrate + NADPH <-> nitrite + H2O + NADP(+) in the intracellular. nitrite:NADP+ oxidoreductase (EC 1.7.1.1, 1.7.1.2, 1.7.1.3), encoded by Shewmr4_0701 or Shewmr4_0704 or Shewmr4_1842 or Shewmr4_1843 or Shewmr4_2226 or Shewmr4_2227 or Shewmr4_2228 or Shewmr4_2229.
- H2O + NADP(+) + dinitrogen oxide <-> H(+) + 2 nitric oxide + NADPH in the intracellular. nitrous-oxide:NADP+ oxidoreductase (EC 1.7.1.14, 1.7.2.5), encoded by Shewmr4_3089.
- dinitrogen oxide + dinitrogen <-> hydrogen azide + nitric oxide in the intracellular. R09808 (EC 1.7.1.14), encoded by Shewmr4_3089.
- nitrite + H2O + an oxidized electron acceptor <-> nitrate + AH2 in the intracellular. nitrite:acceptor oxidoreductase (EC 1.7.99.4), encoded by Shewmr4_0701 or Shewmr4_0704 or Shewmr4_1842 or Shewmr4_1843 or Shewmr4_2226 or Shewmr4_2227 or Shewmr4_2228 or Shewmr4_2229 or MetaCyc_GI2N_2328_MONOMER or MetaCyc_GI2N_2331_MONOMER or MetaCyc_GI2N_2329_MONOMER.
- H(+) + nitrite + H2O + flavin mononucleotide + acetaldehyde <-> FMNH2 + nitroethane + dioxygen in the intracellular. ethylnitronate:oxygen 2-oxidoreductase (nitrite-forming) (EC 1.13.12.16), encoded by Shewmr4_0476.
- 2 H2O + a nitrile <-> NH4(+) + fatty acid anion in the intracellular. Nitrile aminohydrolase (EC 3.5.5.1, 3.5.5.2, 3.5.5.5, 3.5.5.7), encoded by MetaCyc_GI2N_3593_MONOMER.
- H(+) + bicarbonate <-> CO(2) + H2O in the intracellular. carbonate hydro-lyase (carbon-dioxide-forming) (EC 1.6.5.4, 4.2.1.1), encoded by Shewmr4_1854 or MetaCyc_GI2N_39_MONOMER or MetaCyc_GI2N_1939_MONOMER.

Genes: Shewmr4_2872, Shewmr4_2873, Shewmr4_1680, Shewmr4_1921, Shewmr4_2384, MetaCyc_GI2N_2989_MONOMER, MetaCyc_GI2N_2990_MONOMER, MetaCyc_GI2N_1764_MONOMER, Shewmr4_0305, Shewmr4_2919, Shewmr4_1183, MetaCyc_GI2N_324_MONOMER, MetaCyc_GI2N_3037_MONOMER, Shewmr4_0701, Shewmr4_0704, Shewmr4_1842, Shewmr4_1843, Shewmr4_2226, Shewmr4_2227, Shewmr4_2228, Shewmr4_2229, MetaCyc_GI2N_2328_MONOMER, MetaCyc_GI2N_2331_MONOMER, MetaCyc_GI2N_2329_MONOMER, Shewmr4_0476, Shewmr4_0659, Shewmr4_1854, MetaCyc_GI2N_39_MONOMER, MetaCyc_GI2N_1939_MONOMER, Shewmr4_3089, Shewmr4_2036, MetaCyc_GI2N_3593_MONOMER, MetaCyc_GI2N_3480_MONOMER, MetaCyc_GI2N_2949_MONOMER

Subsystem: Nitrogen metabolism